reduced_model_S10 (LewisLabUCSD/iCHO3K): PHOSPHATIDYLINOSITOL PHOSPHATE METABOLISM
Organism: an organism or community that the file does not name
21 reactions and 25 genes.

1. H2 phosphoethanolaminyl transferase, endoplasmic reticulum
   phosphatidylethanolamine + mannosyl-glucosaminyl-acylphosphatidylinositiol (h2) -> Diacylglycerol + phosphoethanolaminyl-mannosyl-glucosylaminyl-acylphosphatidylinositol (h5)  (endoplasmic reticulum)
   Genes: Pign

2. H4 phosphoethanolaminyl transferase, endoplasmic reticulum
   phosphatidylethanolamine + trimannosyl-glucosaminyl-acylphosphatidylinositol (h4) -> Diacylglycerol + phosphoethanolaminyl-trimannosyl-glucosaminyl-acylphosphatidylinositol (h6)  (endoplasmic reticulum)
   Genes: Pigo and Pigf

3. H6' phosphoethanolaminyl transferase, endoplasmic reticulum
   phosphatidylethanolamine + phosphoethanolaminyl-trimannosyl-glucosaminyl-acylphosphatidylinositol (h6) -> Diacylglycerol + (phosphoethanolaminyl-mannosyl),(phosphoethanolaminyl)-dimannosyl-glucosaminyl-acylphosphatidylinositol (h7)  (endoplasmic reticulum)
   Genes: Pigf

4. H7' phosphoethanolaminyl transferase, endoplasmic reticulum
   phosphatidylethanolamine + (phosphoethanolaminyl-mannosyl),(phosphoethanolaminyl)-dimannosyl-glucosaminyl-acylphosphatidylinositol (h7) -> Diacylglycerol + {[pe-man-],[pe-]man},{pe-}man-glcn-acylpi  (endoplasmic reticulum)
   Genes: Pign

5. H8 transamidase, endoplasmic reticulum
   {[pe-man-],[pe-]man},{pe-}man-glcn-acylpi + glycophosphatidylinositol (gpi)-anchored protein precursor -> {[(prot-pe-man),(pe)-man],[pe]}-man-glcn-acylpi + glycophosphatidylinositol (gpi) signal sequence (c-terminal peptide)  (endoplasmic reticulum)
   Genes: Pigu and Gpaa1 and Pigk and Pigs and Pigt

6. glycophosphatidylinositol (GPI) deacylase, endoplasmic reticulum
   h2o + {[(prot-pe-man),(pe)-man],[pe]}-man-glcn-acylpi -> H+ + hexadecanoate (n-c16:0) + deacylated-glycophosphatidylinositol (gpi)-anchored protein  (endoplasmic reticulum)
   Genes: Pgap1

7. H6 phosphoethanolaminyl transferase, endoplasmic reticulum
   phosphatidylethanolamine + (dimannosyl),(phosphoethanolaminyl)-mannosyl-glucosylaminyl-acylphosphatidylinositol (h6) -> Diacylglycerol + (phosphoethanolaminyl-dimannosyl),(phosphoethanolaminyl)-mannosyl-glucosaminyl-acylphosphatidylinositol (h7)  (endoplasmic reticulum)
   Genes: Pigo and Pigf

8. H7' transamidase, endoplasmic reticulum
   (phosphoethanolaminyl-dimannosyl),(phosphoethanolaminyl)-mannosyl-glucosaminyl-acylphosphatidylinositol (h7) + glycophosphatidylinositol (gpi)-anchored protein precursor -> (phosphoethanolaminyl-dimannosyl),(phosphoethanolaminyl)-mannosyl-glucosaminyl-acylphosphatidylinositol + glycophosphatidylinositol (gpi) signal sequence (c-terminal peptide)  (endoplasmic reticulum)
   Genes: Pigu and Gpaa1 and Pigk and Pigs and Pigt

9. glycophosphatidylinositol (GPI) deacylase, endoplasmic reticulum
   h2o + (phosphoethanolaminyl-dimannosyl),(phosphoethanolaminyl)-mannosyl-glucosaminyl-acylphosphatidylinositol -> H+ + hexadecanoate (n-c16:0) + deacylated-(phosphoethanolaminyl-dimannosyl),(phosphoethanolaminyl)-mannosyl-glucosaminyl-acylphosphatidylinositol  (endoplasmic reticulum)
   Genes: Pgap1

10. M4B transamidase, endoplasmic reticulum
   ({[(mannosyl),(phosphoethanolaminyl)]-dimannosyl},{phosphoethanolaminyl})-mannosyl-glucosaminyl-acylphosphatidylinositol (m4b) + glycophosphatidylinositol (gpi)-anchored protein precursor -> glycophosphatidylinositol (gpi) signal sequence (c-terminal peptide) + ({[(mannosyl),(phosphoethanolaminyl)]-dimannosyl},{phosphoethanolaminyl})-mannosyl-glucosaminyl-acylphosphatidylinositol-protein (m4b)  (endoplasmic reticulum)
   Genes: Pigu and Gpaa1 and Pigk and Pigs and Pigt

11. RE1441, EC 2.7.1.150
   atp c10h12n5o13p3 + 1-phosphatidyl-1d-myo-inositol(1-) -> H+ + adp c10h12n5o10p2 + 1-phosphatidyl-1d-myo-inositol 5-phosphate(3-)  (endoplasmic reticulum)
   Genes: Pip4k2a or Pip4k2b or Pip4k2c

12. RE2972, EC 2.7.1.149
   atp c10h12n5o13p3 + 1-phosphatidyl-1d-myo-inositol 5-phosphate(3-) <-> H+ + adp c10h12n5o10p2 + phosphatidylinositol 4,5-bisphosphate  (endoplasmic reticulum)
   Genes: Pip4k2a or Pip4k2b or Pip4k2c

13. RE2973
   atp c10h12n5o13p3 + 1-phosphatidyl-1d-myo-inositol 5-phosphate(3-) <-> H+ + adp c10h12n5o10p2 + 1-phosphatidyl-1d-myo-inositol 3,5-bisphosphate(5-)  (nucleus)
   Genes: Pik3c2a or Pik3c2b or Pik3c2g

14. RE2974, EC 2.7.1.150
   atp c10h12n5o13p3 + 1-phosphatidyl-1d-myo-inositol 3-phosphate(3-) <-> H+ + adp c10h12n5o10p2 + 1-phosphatidyl-1d-myo-inositol 3,5-bisphosphate(5-)  (nucleus)

15. RE3273
   h2o + 1-phosphatidyl-1d-myo-inositol(1-) <-> H+ + phosphatidate(2-) + myo-inositol  (endoplasmic reticulum)
   Genes: Pld1 or Pld2

16. 1-Phosphatidylinositol-4-Phosphate 5-Kinase, EC 2.7.1.150
   atp c10h12n5o13p3 + 1-phosphatidyl-1d-myo-inositol(1-) -> H+ + adp c10h12n5o10p2 + 1-phosphatidyl-1d-myo-inositol 5-phosphate(3-)  (Golgi apparatus)
   Genes: LOC100750926 or Pip5k1a or Pip5kl1 or Pip5k1c

17. RE2972, EC 2.7.1.149
   atp c10h12n5o13p3 + 1-phosphatidyl-1d-myo-inositol 5-phosphate(3-) <-> H+ + phosphatidylinositol 4,5-bisphosphate + adp c10h12n5o10p2  (Golgi apparatus)
   Genes: Pi4ka or Pi4kb

18. RE1447, EC 3.1.3.66, 3.1.3.78
   h2o + phosphatidylinositol 4,5-bisphosphate <-> phosphate + 1-phosphatidyl-1d-myo-inositol 5-phosphate(3-)  (mitochondrion)
   Genes: Oxsm

19. RE2972, EC 2.7.1.149
   atp c10h12n5o13p3 + 1-phosphatidyl-1d-myo-inositol 5-phosphate(3-) -> H+ + adp c10h12n5o10p2 + phosphatidylinositol 4,5-bisphosphate  (mitochondrion)
   Genes: Pi4ka or Pi4kb

20. RE1957
   atp c10h12n5o13p3 + 1-phosphatidyl-1d-myo-inositol 3,5-bisphosphate(5-) -> H+ + adp c10h12n5o10p2 + 1-phosphatidyl-1d-myo-inositol 3,4,5-trisphosphate(7-)  (endoplasmic reticulum)
   Genes: Pip4k2a or Pip4k2b or Pip4k2c

21. RE3268
   h2o + 1-phosphatidyl-1d-myo-inositol 3,4,5-trisphosphate(7-) <-> phosphate + 1-phosphatidyl-1d-myo-inositol 3,5-bisphosphate(5-)  (endoplasmic reticulum)
   Genes: LOC100753123